A KEGG organism pathway
Organism: Labrenzia sp. VG12 (Prokaryotes > Bacteria > Alphaproteobacteria > Labrenzia)
The steps and any description are KEGG's general ones. This genome's genes are matched to them by orthology.

Genes
* recJ (CHH27_04350): single-stranded-DNA-specific exonuclease RecJ [K07462; EC 3.1.-.-]
* CHH27_05385: single-stranded DNA-binding protein [K03111]
* CHH27_21405: DNA replication/repair protein RecF [K03629]
* CHH27_02105: DNA repair protein RecO [K03584]
* CHH27_21760: recombination protein RecR [K06187]
* recA (CHH27_09660): recombinase RecA [K03553]
* CHH27_19955: DNA polymerase I [K02335; EC 2.7.7.7]
* CHH27_15905: Holliday junction branch migration protein RuvA [K03550]
* CHH27_15895: Holliday junction branch migration DNA helicase RuvB [K03551; EC 5.6.2.4]
* CHH27_15910: crossover junction endodeoxyribonuclease RuvC [K01159; EC 3.1.21.10]
* CHH27_06275: ATP-dependent DNA helicase RecG [K03655; EC 5.6.2.4]
* CHH27_06835: DNA polymerase III subunit alpha [K02337; EC 2.7.7.7]
* CHH27_21410: DNA polymerase III subunit beta [K02338; EC 2.7.7.7]
* CHH27_19505: DNA polymerase III subunit delta [K02340; EC 2.7.7.7]
* CHH27_05970: DNA polymerase III subunit delta' [K02341; EC 2.7.7.7]
* CHH27_11760: DNA polymerase III subunit epsilon [K02342; EC 2.7.7.7]
* CHH27_19580: DNA polymerase III subunit epsilon [K02342; EC 2.7.7.7]
* CHH27_03170: DNA polymerase III subunit chi [K02339; EC 2.7.7.7]
* CHH27_22025: primosomal protein N' [K04066; EC 5.6.2.4]

Name of this pathway: Homologous recombination - Labrenzia sp. VG12
KEGG pathway labr03440
Class: Genetic Information Processing > Replication and repair

Homologous recombination (HR) is essential for the accurate repair of DNA double-strand breaks (DSBs), potentially lethal lesions. HR takes place in the late S-G2 phase of the cell cycle and involves the generation of a single-stranded region of DNA, followed by strand invasion, formation of a Holliday junction, DNA synthesis using the intact strand as a template, branch migration and resolution. It is investigated that RecA/Rad51 family proteins play a central role. The breast cancer susceptibility protein Brca2 and the RecQ helicase BLM (Bloom syndrome mutated) are tumor suppressors that maintain genome integrity, at least in part, through HR.
